FOLATE METABOLISM in an organism or community that the file does not name
Subsystem of AUG15_reduced_model_CF_ZeLa_P6_Bio144 (LewisLabUCSD/iCHO3K), a genome-scale metabolic model of an organism or community that the file does not name. It holds 37 reactions and 11 genes.

reaction | equation | compartment | EC | gene rule | PMID
GGH_10FTHF7GLUl: Gamma-glutamyl hydrolase (10FTHF7GLU), lysosomal | h2o + 10-formyltetrahydrofolate-[glu](7) → l-glutamate(1-) + 10-formyltetrahydrofolate-[glu](6) | lysosome | - | Ggh | -
GGH_10FTHF6GLUl: Gamma-glutamyl hydrolase (10FTHF6GLU), lysosomal | h2o + 10-formyltetrahydrofolate-[glu](6) → l-glutamate(1-) + 10-formyltetrahydrofolate-[glu](5) | lysosome | - | Ggh | -
GGH_10FTHF5GLUl: Gamma-glutamyl hydrolase (10FTHF5GLU), lysosomal | 4 h2o + 10-formyltetrahydrofolate-[glu](5) → 4 l-glutamate(1-) + 10-formyltetrahydrofolate | lysosome | - | Ggh | -
GGH_7DHFl: Gamma-glutamyl hydrolase (7DHF), lysosomal | h2o + heptaglutamyl folate (dhf) → l-glutamate(1-) + haxglutamyl folate (dhf) | lysosome | - | Ggh | -
GGH_6DHFl: Gamma-glutamyl hydrolase (6DHF), lysosomal | h2o + haxglutamyl folate (dhf) → l-glutamate(1-) + pentaglutamyl folate (dhf) | lysosome | - | Ggh | -
GGH_5DHFl: Gamma-glutamyl hydrolase (5DHF), lysosomal | 4 h2o + pentaglutamyl folate (dhf) → 4 l-glutamate(1-) + 7,8-dihydrofolate | lysosome | - | Ggh | -
GGH_7THFl: Gamma-glutamyl hydrolase (7THF), lysosomal | h2o + heptaglutamyl folate (thf) → l-glutamate(1-) + hexaglutamyl folate (thf) | lysosome | - | Ggh | -
GGH_6THFl: Gamma-glutamyl hydrolase (6THF), lysosomal | h2o + hexaglutamyl folate (thf) → l-glutamate(1-) + pentaglutamyl folate (thf) | lysosome | - | Ggh | -
GGH_5THFl: Gamma-glutamyl hydrolase (5THF), lysosomal | 4 h2o + pentaglutamyl folate (thf) → 4 l-glutamate(1-) + 5,6,7,8-tetrahydrofolate | lysosome | - | Ggh | -
MTHFD: methylenetetrahydrofolate dehydrogenase (NADP) | NADP+ + 5,10-methylenetetrahydrofolate ⇌ NADPH + 5,10-methenyltetrahydrofolate | cytosol | 1.5.1.5 | Mthfd1 | -
MTHFC: methenyltetrahydrofolate cyclohydrolase | h2o + 5,10-methenyltetrahydrofolate ⇌ H+ + 10-formyltetrahydrofolate | cytosol | 1.5.1.15, 3.5.4.9 | Mthfd1 | -
FPGS7: folylpolyglutamate synthetase (10fthf) | 4 atp c10h12n5o13p3 + 4 l-glutamate(1-) + 10-formyltetrahydrofolate → 4 H+ + 4 phosphate + 4 adp c10h12n5o10p2 + 10-formyltetrahydrofolate-[glu](5) | cytosol | - | Fpgs | -
FPGS8: folylpolyglutamate synthetase (10fthf) | atp c10h12n5o13p3 + l-glutamate(1-) + 10-formyltetrahydrofolate-[glu](5) → H+ + phosphate + adp c10h12n5o10p2 + 10-formyltetrahydrofolate-[glu](6) | cytosol | - | Fpgs | -
FPGS9: folylpolyglutamate synthetase (10fthf) | atp c10h12n5o13p3 + l-glutamate(1-) + 10-formyltetrahydrofolate-[glu](6) → H+ + phosphate + adp c10h12n5o10p2 + 10-formyltetrahydrofolate-[glu](7) | cytosol | - | Fpgs | -
MTHFD2: methylenetetrahydrofolate dehydrogenase (NAD) | NAD+ + 5,10-methylenetetrahydrofolate ⇌ NADH + 5,10-methenyltetrahydrofolate | cytosol | 1.5.1.15 | Mthfd2 or Mthfd1l or LOC100760811 | -
MTHFD2m: methylenetetrahydrofolate dehydrogenase (NAD), mitochondrial | NAD+ + 5,10-methylenetetrahydrofolate ⇌ NADH + 5,10-methenyltetrahydrofolate | mitochondrion | 1.5.1.15 | Mthfd2 or LOC100760811 | -
MTHFCm: methenyltetrahydrifikate cyclohydrolase, mitochondrial | h2o + 5,10-methenyltetrahydrofolate ⇌ H+ + 10-formyltetrahydrofolate | mitochondrion | 1.5.1.15, 3.5.4.9 | Mthfd2 or Mthfd1l or LOC100760811 | -
FTHFDHm: formyltetrahydrofolate dehydrogenase, mitochondrial | h2o + NADP+ + 10-formyltetrahydrofolate → H+ + co2 + NADPH + 5,6,7,8-tetrahydrofolate | mitochondrion | - | Aldh1l2 | -
r0226: dihydrofolate reductase, mitochondrial | H+ + NADPH + 7,8-dihydrofolate ⇌ NADP+ + 5,6,7,8-tetrahydrofolate | mitochondrion | - | Dhfr | -
DHFRx: dihydrofolate reductase, NAD | H+ + NADH + 7,8-dihydrofolate ⇌ NAD+ + 5,6,7,8-tetrahydrofolate | mitochondrion | - | Dhfr | -
FTHFLm: formate-tetrahydrofolate ligase, mitochondrial | atp c10h12n5o13p3 + 5,6,7,8-tetrahydrofolate + formate → adp c10h12n5o10p2 + phosphate + 10-formyltetrahydrofolate | mitochondrion | - | Mthfd1l | -
MTHFDm: methylenetetrahydrofolate dehydrogenase (NADP), mitochondrial | NADP+ + 5,10-methylenetetrahydrofolate ⇌ NADPH + 5,10-methenyltetrahydrofolate | mitochondrion | 1.5.1.5 | Mthfd2 or Mthfd1l or LOC100760811 | -
r0522: S-Aminomethyldihydrolipoylprotein:(6S)-tetrahydrofolate aminomethyltransferase (ammonia-forming) One carbon pool by folate EC:2.1.2.10 | h2o + 5,10-methenyltetrahydrofolate → H+ + 5-formyltetrahydrofolate | mitochondrion | - | Amt | -
r0523: 5-Formyltetrahydrofolate cyclo-ligase (ADP-forming) One carbon pool by folate EC:6.3.3.2 | atp c10h12n5o13p3 + 5-formyltetrahydrofolate → adp c10h12n5o10p2 + phosphate + 5,10-methenyltetrahydrofolate | mitochondrion | - | Mthfs | -
MTHFR3: 5,10-methylenetetrahydrofolatereductase (NADPH) | 2 H+ + NADPH + 5,10-methylenetetrahydrofolate → NADP+ + 5-methyltetrahydrofolate | cytosol | 1.5.1.20 | Mthfr | -
r0514: Dihydrofolate:NADP+ oxidoreductase One carbon pool by folate / Folate biosynthesis EC:1.5.1.3 | NADPH + folate → NADP+ + 7,8-dihydrofolate | mitochondrion | 1.5.1.3 | Dhfr | -
DHFR: dihydrofolate reductase | H+ + NADPH + 7,8-dihydrofolate ⇌ NADP+ + 5,6,7,8-tetrahydrofolate | cytosol | 1.5.1.3 | Dhfr | -
FPGS: folylpolyglutamate synthetase | 4 atp c10h12n5o13p3 + 4 l-glutamate(1-) + 5,6,7,8-tetrahydrofolate → 4 H+ + 4 phosphate + 4 adp c10h12n5o10p2 + pentaglutamyl folate (thf) | cytosol | - | Fpgs | -
FPGS2: folylpolyglutamate synthetase | atp c10h12n5o13p3 + l-glutamate(1-) + pentaglutamyl folate (thf) → H+ + phosphate + adp c10h12n5o10p2 + hexaglutamyl folate (thf) | cytosol | - | Fpgs | -
FPGS3: folylpolyglutamate synthetase | atp c10h12n5o13p3 + l-glutamate(1-) + hexaglutamyl folate (thf) → H+ + phosphate + adp c10h12n5o10p2 + heptaglutamyl folate (thf) | cytosol | - | Fpgs | -
FTHFL: Formate-tetrahydrofolate ligase | atp c10h12n5o13p3 + formate + 5,6,7,8-tetrahydrofolate → phosphate + adp c10h12n5o10p2 + 10-formyltetrahydrofolate | cytosol | - | Mthfd1 | -
DHFR2i: 5,6,7,8-Tetrahydrofolate:NAD+ oxidoreductase One carbon pool by folate EC:1.5.1.3 | H+ + NADH + 7,8-dihydrofolate → NAD+ + 5,6,7,8-tetrahydrofolate | cytosol | 1.5.1.3 | Dhfr | -
FOLR2: folate reductase | NADPH + folate → NADP+ + 7,8-dihydrofolate | cytosol | 1.5.1.3 | Dhfr | -
FPGS4: folylpolyglutamate synthetase (DHF) | 4 atp c10h12n5o13p3 + 4 l-glutamate(1-) + 7,8-dihydrofolate → 4 H+ + 4 phosphate + 4 adp c10h12n5o10p2 + pentaglutamyl folate (dhf) | cytosol | - | Fpgs | -
FPGS5: folylpolyglutamate synthetase (DHF) | atp c10h12n5o13p3 + l-glutamate(1-) + pentaglutamyl folate (dhf) → H+ + phosphate + adp c10h12n5o10p2 + haxglutamyl folate (dhf) | cytosol | - | Fpgs | -
FPGS6: folylpolyglutamate synthetase (DHF) | atp c10h12n5o13p3 + l-glutamate(1-) + haxglutamyl folate (dhf) → H+ + phosphate + adp c10h12n5o10p2 + heptaglutamyl folate (dhf) | cytosol | - | Fpgs | -
r0512: Dihydrofolate:NAD+ oxidoreductase Folate biosynthesis EC:1.5.1.3 | NAD+ + 7,8-dihydrofolate ⇌ NADH + folate | cytosol | 1.5.1.3 | Dhfr | -

Genes: Dhfr, Aldh1l2, Fpgs, Mthfd1, Mthfd1l, Ggh, Mthfd2, LOC100760811, Mthfr, Amt, Mthfs